R_bromii_L263 (cumbof/muODE): pyruvate fermentation to hexanol (engineered)
Organism: an organism or community that the file does not name
58 reactions and 6 genes.

1. Succinyl-CoA:acetyl-CoA C-acyltransferase, EC 2.3.1.16, 2.3.1.9
   CoA + 3-Oxoadipyl-CoA -> Acetyl-CoA + Succinyl-CoA  (cytosol)
   Genes: NZ_DS480316_1_36

2. Acetyl-CoA:acetyl-CoA C-acetyltransferase, EC 2.3.1.16, 2.3.1.9
   2 Acetyl-CoA <-> CoA + Acetoacetyl-CoA  (cytosol)
   Genes: NZ_DS480316_1_36

3. (S)-3-Hydroxybutanoyl-CoA:NAD+ oxidoreductase, EC 1.1.1.35
   NAD + (S)-3-Hydroxybutyryl-CoA <-> H+ + NADH + Acetoacetyl-CoA  (cytosol)
   Genes: NZ_DS480316_1_38

4. acetyl-CoA:propanoyl-CoA 2-C-acetyltransferase, EC 2.3.1.16, 2.3.1.9
   Acetyl-CoA + Propionyl-CoA <-> CoA + 2-Methylacetoacetyl-CoA  (cytosol)
   Genes: NZ_DS480316_1_36

5. butanoyl-CoA:acetyl-CoA C-butanoyltransferase, EC 2.3.1.16, 2.3.1.9
   Acetyl-CoA + Butyryl-CoA <-> CoA + 3-Oxohexanoyl-CoA  (cytosol)
   Genes: NZ_DS480316_1_36

6. (S)-Hydroxyhexanoyl-CoA:NAD+ oxidoreductase, EC 1.1.1.35
   NAD + (S)-Hydroxyhexanoyl-CoA <-> H+ + NADH + 3-Oxohexanoyl-CoA  (cytosol)
   Genes: NZ_DS480316_1_38

7. Octanoyl-CoA:acetyl-CoA C-acyltransferase, EC 2.3.1.16, 2.3.1.9
   Acetyl-CoA + Octanoyl-CoA <-> CoA + 3-Oxodecanoyl-CoA  (cytosol)
   Genes: NZ_DS480316_1_36

8. (S)-Hydroxydecanoyl-CoA:NAD+ oxidoreductase, EC 1.1.1.35
   NAD + (S)-Hydroxydecanoyl-CoA <-> H+ + NADH + 3-Oxodecanoyl-CoA  (cytosol)
   Genes: NZ_DS480316_1_38

9. myristoyl-CoA:acetylCoA C-myristoyltransferase, EC 2.3.1.16, 2.3.1.9
   Acetyl-CoA + Myristoyl-CoA <-> CoA + 3-Oxopalmitoyl-CoA  (cytosol)
   Genes: NZ_DS480316_1_36

10. (S)-3-Hydroxyhexadecanoyl-CoA:NAD+ oxidoreductase, EC 1.1.1.35
   NAD + (S)-3-Hydroxyhexadecanoyl-CoA <-> H+ + NADH + 3-Oxopalmitoyl-CoA  (cytosol)
   Genes: NZ_DS480316_1_38

11. Decanoyl-CoA:acetyl-CoA C-acyltransferase, EC 2.3.1.16, 2.3.1.9
   Acetyl-CoA + Decanoyl-CoA <-> CoA + 3-Oxododecanoyl-CoA  (cytosol)
   Genes: NZ_DS480316_1_36

12. (S)-3-Hydroxydodecanoyl-CoA:NAD+ oxidoreductase, EC 1.1.1.35
   NAD + (S)-3-Hydroxydodecanoyl-CoA <-> H+ + NADH + 3-Oxododecanoyl-CoA  (cytosol)
   Genes: NZ_DS480316_1_38

13. Hexanoyl-CoA:acetyl-CoA C-acyltransferase, EC 2.3.1.16, 2.3.1.9
   Acetyl-CoA + Hexanoyl-CoA <-> CoA + 3-Oxooctanoyl-CoA  (cytosol)
   Genes: NZ_DS480316_1_36

14. (S)-Hydroxyoctanoyl-CoA:NAD+ oxidoreductase, EC 1.1.1.35
   NAD + (S)-Hydroxyoctanoyl-CoA <-> H+ + NADH + 3-Oxooctanoyl-CoA  (cytosol)
   Genes: NZ_DS480316_1_38

15. rxn03796, EC 2.3.1.16, 2.3.1.9
   CoA + Benzoyl acetyl-CoA <-> H+ + Acetyl-CoA + Benzoyl-CoA  (cytosol)
   Genes: NZ_DS480316_1_36

16. Acyl-CoA:acetyl-CoA C-acyltransferase, EC 2.3.1.16, 2.3.1.9
   Acetyl-CoA + Acyl-CoA <-> CoA + 3-Oxoacyl-CoA  (cytosol)
   Genes: NZ_DS480316_1_36

17. (3S)-3-Hydroxyacyl-CoA:NAD+ oxidoreductase, EC 1.1.1.35
   NAD + (S)-3-Hydroxyacyl-CoA <-> H+ + NADH + 3-Oxoacyl-CoA  (cytosol)
   Genes: NZ_DS480316_1_38

18. pyruvate ferredoxin oxidoreductase, EC 1.2.7.1
   H+ + CO2 + Acetyl-CoA + 2 Reducedferredoxin <-> Pyruvate + CoA + 2 Oxidizedferredoxin  (cytosol)
   Genes: NZ_DS480326_1_45 and NZ_DS480326_1_46

19. PDH2, EC 1.2.7.1
   2 H+ + Pyruvate + FMN + CoA -> CO2 + Acetyl-CoA + FMNH2  (cytosol)
   Genes: NZ_DS480326_1_45 and NZ_DS480326_1_46

20. Lauroyl-CoA:acetyl-CoA C-acyltransferase, EC 2.3.1.16, 2.3.1.9
   Acetyl-CoA + Lauroyl-CoA <-> CoA + 3-Oxotetradecanoyl-CoA  (cytosol)
   Genes: NZ_DS480316_1_36

21. (S)-3-Hydroxytetradecanoyl-CoA:NAD+ oxidoreductase, EC 1.1.1.35
   H+ + NADH + 3-Oxotetradecanoyl-CoA -> NAD + (S)-3-Hydroxytetradecanoyl-CoA  (cytosol)
   Genes: NZ_DS480316_1_38

22. (S)-3-Hydroxytetradecanoyl-CoA hydro-lyase, EC 4.2.1.74
   (S)-3-Hydroxytetradecanoyl-CoA <-> H2O + (2E)-Tetradecenoyl-CoA  (cytosol)

23. rxn07681, EC 2.3.1.16, 2.3.1.9
   Acetyl-CoA + OPC6-CoA <-> CoA + 3-Oxo-OPC8-CoA  (cytosol)
   Genes: NZ_DS480316_1_36

24. rxn07680, EC 1.1.1.35
   NAD + 3-Hydroxy-OPC8-CoA <-> H+ + NADH + 3-Oxo-OPC8-CoA  (cytosol)
   Genes: NZ_DS480316_1_38

25. rxn07685, EC 2.3.1.16, 2.3.1.9
   Acetyl-CoA + OPC4-CoA <-> CoA + 3-Oxo-OPC6-CoA  (cytosol)
   Genes: NZ_DS480316_1_36

26. rxn07684, EC 1.1.1.35
   NAD + 3-Hydroxy-OPC6-CoA <-> H+ + NADH + 3-Oxo-OPC6-CoA  (cytosol)
   Genes: NZ_DS480316_1_38

27. rxn07689, EC 2.3.1.16, 2.3.1.9
   Acetyl-CoA + (+)-7-Isojasmonic acid CoA <-> CoA + 3-Oxo-OPC4-CoA  (cytosol)
   Genes: NZ_DS480316_1_36

28. rxn07688, EC 1.1.1.35
   NAD + 3-Hydroxy-OPC4-CoA <-> H+ + NADH + 3-Oxo-OPC4-CoA  (cytosol)
   Genes: NZ_DS480316_1_38

29. rxn07727, EC 2.3.1.16, 2.3.1.9
   Acetyl-CoA + (4Z,7Z,10Z,13Z,16Z,19Z)-Docosahexaenoyl-CoA <-> CoA + (6Z,9Z,12Z,15Z,18Z,21Z)-3-Oxotetracosahexa-6,9,12,15,18,21-enoyl-CoA  (cytosol)
   Genes: NZ_DS480316_1_36

30. rxn07743, EC 2.3.1.16, 2.3.1.9
   Acetyl-CoA + (4Z,7Z,10Z,13Z,16Z)-Docosapentaenoyl-CoA <-> CoA + (6Z,9Z,12Z,15Z,18Z)-3-Oxotetracosapenta-6,9,12,15,18-enoyl-CoA  (cytosol)
   Genes: NZ_DS480316_1_36

31. 7-methyl-3-oxo-6-octenoyl-CoA:acetyl-CoA C-acyltransferase, EC 2.3.1.16, 2.3.1.9
   CoA + 7-Methyl-3-oxo-6-octenoyl-CoA <-> Acetyl-CoA + 5-Methylhex-4-enoyl-CoA  (cytosol)
   Genes: NZ_DS480316_1_36

32. 3-methylcrotonyl-CoA:acetyl-CoA C-acyltransferase, EC 2.3.1.16, 2.3.1.9
   CoA + 5-Methyl-3-oxo-4-hexenoyl-CoA <-> H+ + Acetyl-CoA + Dimethylacryloyl-CoA  (cytosol)
   Genes: NZ_DS480316_1_36

33. 2-oxobutanoate:ferredoxin 2-oxidoreductase (CoA-propionylating), EC 1.2.7.1
   CoA + 2-Oxobutyrate + 2 Oxidizedferredoxin -> H+ + CO2 + Propionyl-CoA + 2 Reducedferredoxin  (cytosol)
   Genes: NZ_DS480326_1_45 and NZ_DS480326_1_46

34. (S)-3-Hydroxybutanoyl-CoA hydro-lyase, EC 4.2.1.150
   (S)-3-Hydroxybutyryl-CoA <-> H2O + Crotonyl-CoA  (cytosol)
   Genes: NZ_DS480316_1_37

35. Butanoyl-CoA:(acceptor) 2,3-oxidoreductase, EC 1.3.1.44
   H+ + NADH + Crotonyl-CoA -> NAD + Butyryl-CoA  (cytosol)
   Genes: NZ_DS480325_1_58

36. (3R)-3-Hydroxybutanoyl-CoA hydro-lyase, EC 4.2.1.150
   (R)-3-Hydroxybutanoyl-CoA <-> H2O + Crotonyl-CoA  (cytosol)
   Genes: NZ_DS480316_1_37

37. rxn03874, EC 4.2.1.150
   H2O + H+ + Crotonyl-CoA <-> 3-Hydroxybutanoyl-CoA  (cytosol)
   Genes: NZ_DS480316_1_37

38. (S)-3-Hydroxydodecanoyl-CoA hydro-lyase, EC 4.2.1.74
   (S)-3-Hydroxydodecanoyl-CoA <-> H2O + (2E)-Dodecenoyl-CoA  (cytosol)

39. (S)-3-Hydroxyhexadecanoyl-CoA hydro-lyase, EC 4.2.1.74
   (S)-3-Hydroxyhexadecanoyl-CoA <-> H2O + (2E)-Hexadecenoyl-CoA  (cytosol)

40. (S)-Hydroxydecanoyl-CoA hydro-lyase, EC 4.2.1.74
   (S)-Hydroxydecanoyl-CoA <-> H2O + (2E)-Decenoyl-CoA  (cytosol)

41. (S)-Hydroxyoctanoyl-CoA hydro-lyase, EC 4.2.1.74
   (S)-Hydroxyoctanoyl-CoA <-> H2O + (2E)-Octenoyl-CoA  (cytosol)

42. (S)-Hydroxyhexanoyl-CoA hydro-lyase, EC 4.2.1.74
   (S)-Hydroxyhexanoyl-CoA <-> H2O + (2E)-Hexenoyl-CoA  (cytosol)

43. trans-2-hexenoyl-CoA  reductase (NAD+), EC 1.3.1.44
   H+ + NADH + (2E)-Hexenoyl-CoA -> NAD + Hexanoyl-CoA  (cytosol)
   Genes: NZ_DS480325_1_58

44. 3alpha,7alpha,24-trihydroxy-5beta-cholestanoyl-CoA:NAD+ oxidoreductase, EC 1.1.1.35
   NAD + 3alpha,7alpha,24-Trihydroxy-5beta-cholestanoyl-CoA <-> H+ + NADH + 3alpha,7alpha-Dihydroxy-5beta-24-oxocholestanoyl-CoA  (cytosol)
   Genes: NZ_DS480316_1_38

45. acetyl-CoA C-acyltransferase, putative / 3-ketoacyl-CoA thiolase, putative, EC 2.3.1.16, 2.3.1.9
   CoA + 3alpha,7alpha-Dihydroxy-5beta-24-oxocholestanoyl-CoA -> Propionyl-CoA + Chenodeoxyglycocholoyl-CoA  (cytosol)
   Genes: NZ_DS480316_1_36

46. 3alpha,7alpha,12alpha,24-tetrahydroxy-5beta-cholestanoyl-CoA:NAD+ oxidoreductase, EC 1.1.1.35
   NAD + 3alpha,7alpha,12alpha,24-Tetrahydroxy-5beta-cholestanoyl-CoA <-> H+ + NADH + 3alpha,7alpha,12alpha-Trihydroxy-5beta-24-oxocholestanoyl-CoA  (cytosol)
   Genes: NZ_DS480316_1_38

47. 3alpha,7alpha,12alpha,24-tetrahydroxy-5beta-cholestanoyl-CoA:NAD+ oxidoreductase, EC 1.1.1.35
   NAD + (24R,25R)-3alpha,7alpha,12alpha,24-Tetrahydroxy-5beta-cholestan-26- oyl-CoA <-> H+ + NADH + 3alpha,7alpha,12alpha-Trihydroxy-5beta-24-oxocholestanoyl-CoA  (cytosol)
   Genes: NZ_DS480316_1_38

48. (3S)-3-Hydroxyacyl-CoA:NAD+ oxidoreductase, EC 1.1.1.35
   NAD + (Hydroxymethylphenyl)succinyl-CoA <-> H+ + NADH + Benzoylsuccinyl-CoA  (cytosol)
   Genes: NZ_DS480316_1_38

49. (S)-3-hydroxyacyl-CoA:NAD+ oxidoreductase, EC 1.1.1.35
   H+ + NADH + 3-Oxoadipyl-CoA -> NAD + (3S)-3-Hydroxyadipyl-CoA  (cytosol)
   Genes: NZ_DS480316_1_38

50. (3S)-3-Hydroxyacyl-CoA hydro-lyase, EC 4.2.1.74
   (S)-3-Hydroxyacyl-CoA <-> H2O + trans-2-Enoyl-CoA  (cytosol)

51. rxn07679, EC 4.2.1.74
   3-Hydroxy-OPC8-CoA <-> H2O + trans-2-Enoyl-OPC8-CoA  (cytosol)

52. rxn07683, EC 4.2.1.74
   3-Hydroxy-OPC6-CoA <-> H2O + trans-2-Enoyl-OPC6-CoA  (cytosol)

53. rxn07687, EC 4.2.1.74
   3-Hydroxy-OPC4-CoA <-> H2O + trans-2-Enoyl-OPC4-CoA  (cytosol)

54. 3-hydroxy-5-methylhex-4-enoyl-CoA:NAD+ oxidoreductase, EC 1.1.1.35
   NAD + 3-Hydroxy-5-methylhex-4-enoyl-CoA <-> H+ + NADH + 5-Methyl-3-oxo-4-hexenoyl-CoA  (cytosol)
   Genes: NZ_DS480316_1_38

55. 3-hydroxyacyl-CoA dehydrogenase (3-oxooctadecanoyl-CoA), EC 1.1.1.35
   NAD + (S)-3-Hydroxyoctadecanoyl-CoA -> H+ + NADH + 3-Oxostearoyl-CoA  (cytosol)
   Genes: NZ_DS480316_1_38

56. 3-ketoacyl-CoA thiolase, EC 2.3.1.16, 2.3.1.9
   CoA + 3-Oxostearoyl-CoA -> H+ + Acetyl-CoA + Palmitoyl-CoA  (cytosol)
   Genes: NZ_DS480316_1_36

57. 3-Hydroxy-2-methylpropanoate:NAD+ oxidoreductase, EC 1.1.1.35
   NAD + (2R)-3-hydroxy-2-methylpropanoate <-> H+ + NADH + (2S)-2-methyl-3-oxopropanoate  (cytosol)
   Genes: NZ_DS480316_1_38

58. trans-2-enoyl-CoA reductase (NAD+), EC 1.3.1.44
   H+ + NADH + 4-methylpent-2-enoyl-CoA -> NAD + 4-methylpentanoyl-CoA  (cytosol)
   Genes: NZ_DS480325_1_58

Genes: NZ_DS480316_1_36, NZ_DS480325_1_58, NZ_DS480316_1_38, NZ_DS480316_1_37, NZ_DS480326_1_45, NZ_DS480326_1_46